Pathway: Peroxisome - Neisseria meningitidis G2136 (serogroup B)
KEGG pathway nmd04146
Organism: Neisseria meningitidis G2136 (serogroup B) (Prokaryotes > Bacteria > Betaproteobacteria > Neisseria)
The steps and any description are KEGG's general ones. This genome's genes are matched to them by orthology.
Only part of this genome's gene assignments is listed here.
Class: Cellular Processes > Transport and catabolism

Genes
- NMBG2136_0892: isocitrate dehydrogenase, NADP-dependent [K00031; EC 1.1.1.42]
- NMBG2136_0218: catalase [K03781; EC 1.11.1.6]
- NMBG2136_0823: superoxide dismutase Mn/Fe [K04564; EC 1.15.1.1]
- sodC (NMBG2136_1295): superoxide dismutase, Cu-Zn family [K04565; EC 1.15.1.1]
